One subsystem of Hyphomicrobium-nitrativorans (paromita98/RECONSTRUCTION-OF-GENOME-SCALE-METABOLIC-MODEL), a genome-scale metabolic model of Hyphomicrobium nitrativorans: 3 reactions and 1 gene.

1. (R)-Glycerate:NAD+ oxidoreductase, EC 1.1.1.60
   H+ + Tartronate semialdehyde + NADH -> NAD + Glycerate  (cytosol)

2. ATP:(R)-glycerate 2-phosphotransferase, EC 2.7.1.31
   ATP + Glycerate -> H+ + ADP + 2-Phospho-D-glycerate  (cytosol)
   Genes: NC_022997_1_3457569_3458693

3. (R)-Glycerate:NADP+ oxidoreductase, EC 1.1.1.60
   H+ + Tartronate semialdehyde + NADPH -> NADP + Glycerate  (cytosol)

Subsystem: D-glucarate degradation I